Cardiolipin Biosynthesis CL(16:0/18:1(9Z)/18:2(9Z,12Z)/16:1(9Z)) (SMP0280578)

Organism: Mus musculus
Category: Metabolite Pathway / Metabolic

Description
Cardiolipin (CL) is an important component of the inner mitochondrial membrane where it constitutes about 20% of the total lipid composition. It is essential for the optimal function of numerous enzymes that are involved in mitochondrial energy metabolism (Wikipedia). Cardiolipin biosynthesis occurs mainly in the mitochondria, but there also exists an alternative synthesis route for CDP-diacylglycerol that takes place in the endoplasmic reticulum. This second route may supplement this pathway. All membrane-localized enzymes are coloured dark green in the image. First, dihydroxyacetone phosphate (or glycerone phosphate) from glycolysis is used by the cytosolic enzyme glycerol-3-phosphate dehydrogenase [NAD(+)] to synthesize sn-glycerol 3-phosphate. Second, the mitochondrial outer membrane enzyme glycerol-3-phosphate acyltransferase esterifies an acyl-group to the sn-1 position of sn-glycerol 3-phosphate to form 1-acyl-sn-glycerol 3-phosphate (lysophosphatidic acid or LPA). Third, the enzyme 1-acyl-sn-glycerol-3-phosphate acyltransferase converts LPA into phosphatidic acid (PA or 1,2-diacyl-sn-glycerol 3-phosphate) by esterifying an acyl-group to the sn-2 position of the glycerol backbone. PA is then transferred to the inner mitochondrial membrane to continue cardiolipin synthesis. Fourth, magnesium-dependent phosphatidate cytidylyltransferase catalyzes the conversion of PA into CDP-diacylglycerol. Fifth, CDP-diacylglycerol--glycerol-3-phosphate 3-phosphatidyltransferase synthesizes phosphatidylglycerophosphate (PGP). Sixth, phosphatidylglycerophosphatase and protein-tyrosine phosphatase dephosphorylates PGP to form phosphatidylglycerol (PG). Last, cardiolipin synthase catalyzes the synthesis of cardiolipin by transferring a phosphatidyl group from a second CDP-diacylglycerol to PG. It requires a divalent metal cation cofactor.

Reactions among these elements
1. Dihydroxyacetone phosphate + NADH => Glycerol 3-phosphate + NAD; catalyst: Glycerol-3-phosphate dehydrogenase [NAD(+)], cytoplasmic (Gpd1)
2. LysoPA(16:0/0:0) + Oleoyl-CoA => PA(16:0/18:1(9Z)) + Coenzyme A; catalyst: 1-Acyl-sn-glycerol-3-phosphate acyltransferase epsilon (Agpat5)
3. Cytidine triphosphate + PA(16:0/18:1(9Z)) => Pyrophosphate + CDP-DG(16:0/18:1(9Z)); catalyst: Phosphatidate cytidylyltransferase 2 (Cds2)
4. CDP-DG(16:0/18:1(9Z)) + Glycerol 3-phosphate => PGP(16:0/18:1(9Z)) + Cytidine monophosphate; catalyst: CDP-diacylglycerol--glycerol-3-phosphate 3-phosphatidyltransferase, mitochondrial (Pgs1)

Proteins
Glycerol-3-phosphate dehydrogenase [NAD(+)], cytoplasmic (Gpd1, P13707); Glycerol-3-phosphate dehydrogenase [NAD(+)], cytoplasmic (Gpd1, Q5DTS5); 1-Acyl-sn-glycerol-3-phosphate acyltransferase epsilon (Agpat5, Q9D1E8); 1-acyl-sn-glycerol-3-phosphate acyltransferase epsilon (Agpat5, Q8CGN6); Phosphatidate cytidylyltransferase 2 (Cds2, Q99L43); Phosphatidate cytidylyltransferase 2 (Cds2, Q6NSU1); CDP-diacylglycerol--glycerol-3-phosphate 3-phosphatidyltransferase, mitochondrial (Pgs1, Q8BHF7); CDP-diacylglycerol--glycerol-3-phosphate 3-phosphatidyltransferase, mitochondrial (Pgs1, Q8R4R7); Phosphatidylglycerophosphatase and protein-tyrosine phosphatase 1 (Ptpmt1, Q66GT5); Phosphatidylglycerophosphatase and protein-tyrosine phosphatase 1 (Ptpmt1, Q9D622); Glycerol-3-phosphate acyltransferase; Cardiolipin synthase

Genes in the diagram
Gpam, Crls1

Metabolites
CDP-DG(16:0/18:1(9Z)); CDP-DG(18:2(9Z,12Z)/16:1(9Z)); Coenzyme A; Cytidine monophosphate; Cytidine triphosphate; Dihydroxyacetone phosphate; Glycerol 3-phosphate; Hydrogen Ion; LysoPA(16:0/0:0); NAD; NADH; Oleoyl-CoA; PA(16:0/18:1(9Z)); PG(16:0/16:0); PGP(16:0/18:1(9Z)); Phosphate; Pyrophosphate; Water

References
PMID 3027100, PMID 3755721, PMID 3015943, PMID 1721057, PMID 16682971, PMID 16141072